One subsystem of T_maritima_iLJ478 (ankueken/network_reduction_by_balanced_complexes), a genome-scale metabolic model of Thermotoga maritima MSB8: 16 reactions and 9 genes.
The model file names no subsystems; reactions are grouped by the subsystem or pathway that their identifiers have in BiGG, VMH, KEGG or MetaCyc, so a group may be only a fragment of its pathway.

- Meso-2,6-Diaminoheptanedioate + H+ → CO2 + L-Lysine in the cytosol. Diaminopimelate decarboxylase (EC 4.1.1.20), encoded by TM1517.
- LL-2,6-Diaminoheptanedioate → Meso-2,6-Diaminoheptanedioate in the cytosol. Diaminopimelate epimerase (EC 5.1.1.7), encoded by TM1522.
- Meso-2,6-Diaminoheptanedioate → LL-2,6-Diaminoheptanedioate in the cytosol. Diaminopimelate epimerase (EC 5.1.1.7), encoded by TM1522.
- L-Aspartate 4-semialdehyde + Pyruvate → 2,3-Dihydrodipicolinate + H+ + 2 H2O in the cytosol. Dihydrodipicolinate synthase, encoded by TM1521.
- L-Aspartate 4-semialdehyde + NADP+ + Phosphate → 4-Phospho-L-aspartate + H+ + NADPH in the cytosol. Aspartate-semialdehyde dehydrogenase (EC 1.2.1.11), encoded by TM1523.
- 4-Phospho-L-aspartate + H+ + NADPH → L-Aspartate 4-semialdehyde + NADP+ + Phosphate in the cytosol. Aspartate-semialdehyde dehydrogenase (EC 1.2.1.11), encoded by TM1523.
- H+ + L-Aspartate 4-semialdehyde + NADPH → L-Homoserine + NADP+ in the cytosol. Homoserine dehydrogenase (NADPH) (EC 1.1.1.3), encoded by TM0547.
- L-Homoserine + NADP+ → H+ + L-Aspartate 4-semialdehyde + NADPH in the cytosol. Homoserine dehydrogenase (NADPH) (EC 1.1.1.3), encoded by TM0547.
- ATP + L-Homoserine → H+ + ADP + O-Phospho-L-homoserine in the cytosol. Homoserine kinase (EC 2.7.1.39), encoded by TM0545.
- H2O + O-Phospho-L-homoserine → L-Threonine + Phosphate in the cytosol. Threonine synthase (EC 4.2.3.1), encoded by TM0546.
- L-Threonine → Glycine + Acetaldehyde in the cytosol. Threonine aldolase (EC 4.1.2.5, 4.1.2.48), encoded by TM1744.
- Glycine + Acetaldehyde → L-Allo-threonine in the cytosol. L-allo-Threonine Aldolase, encoded by TM1744.
- L-Allo-threonine → Glycine + Acetaldehyde in the cytosol. L-allo-Threonine Aldolase, encoded by TM1744.
- Glycine + Acetaldehyde → L-Threonine in the cytosol. Threonine aldolase (EC 4.1.2.5, 4.1.2.48), encoded by TM1744.
- 4-Phospho-L-aspartate + ADP → ATP + L-Aspartate in the cytosol. Aspartate kinase (EC 2.7.2.4), encoded by TM1518 or TM0547.
- ATP + L-Aspartate → 4-Phospho-L-aspartate + ADP in the cytosol. Aspartate kinase (EC 2.7.2.4), encoded by TM1518 or TM0547.

Subsystem: Threonine and Lysine Metabolism